Riboflavin metabolism in Acinetobacter baumannii strain 470.1579
Subsystem of iCN718 strain model 470.1579, a genome-scale metabolic model of Acinetobacter baumannii strain 470.1579. It holds 10 reactions and 8 genes.

1. GTP cyclohydrolase II
   GTP C10H12N5O14P3 + 3 H2O => 2 5 Diamino 6 hydroxy 4 5 phosphoribosylamino pyrimidine C9H14N5O8P + Formate + 2 H+ + Diphosphate  (cytosol)
   Genes: ABAYE0096 or ABAYE0379

2. Diaminohydroxyphosphoribosylaminopyrimidine deaminase
   2 5 Diamino 6 hydroxy 4 5 phosphoribosylamino pyrimidine C9H14N5O8P + H2O + H+ => 5-Amino-6-(5'-phosphoribosylamino)uracil + Ammonium  (cytosol)
   Genes: ABAYE3546

3. 5-amino-6-(5-phosphoribosylamino)uracil reductase, EC 1.1.1.193
   5-Amino-6-(5'-phosphoribosylamino)uracil + H+ + Nicotinamide adenine dinucleotide phosphate - reduced => 5-Amino-6-(5'-phosphoribitylamino)uracil + Nicotinamide adenine dinucleotide phosphate  (cytosol)
   Genes: ABAYE3546

4. Pyrimidine phosphatase, EC 3.1.3.-, 3.1.3.104
   5-Amino-6-(5'-phosphoribitylamino)uracil + H2O => 4-(1-D-Ribitylamino)-5-aminouracil + Phosphate  (cytosol)

5. Riboflavin synthase, EC 2.5.1.78, 2.5.1.9
   4-(1-D-Ribitylamino)-5-aminouracil + 3,4-dihydroxy-2-butanone 4-phosphate => 6,7-Dimethyl-8-(1-D-ribityl)lumazine + 2 H2O + Phosphate  (cytosol)
   Genes: ABAYE0095

6. Riboflavin synthase, EC 2.5.1.9
   2 6,7-Dimethyl-8-(1-D-ribityl)lumazine => 4-(1-D-Ribitylamino)-5-aminouracil + Riboflavin C17H20N4O6  (cytosol)
   Genes: ABAYE3544

7. Riboflavin kinase, EC 2.7.1.26
   ATP C10H12N5O13P3 + Riboflavin C17H20N4O6 => ADP C10H12N5O10P2 + FMN C17H19N4O9P + H+  (cytosol)
   Genes: ABAYE3851

8. FMN adenylyltransferase, EC 2.7.7.2
   ATP C10H12N5O13P3 + FMN C17H19N4O9P + H+ => Flavin adenine dinucleotide oxidized + Diphosphate  (cytosol)
   Genes: ABAYE3851

9. 3,4-Dihydroxy-2-butanone-4-phosphate synthase, EC 4.1.99.12
   D-Ribulose 5-phosphate => 3,4-dihydroxy-2-butanone 4-phosphate + Formate + H+  (cytosol)
   Genes: ABAYE0096 or ABAYE2987

10. Nicotinate-nucleotide dimethylbenzimidazole phosphoribosyltransferase, EC 2.4.2.21
   5,6-Dimethylbenzimidazole + Nicotinate D-ribonucleotide => N1-(5-Phospho-alpha-D-ribosyl)-5,6-dimethylbenzimidazole + H+ + Nicotinate  (cytosol)
   Genes: ABAYE1993

Genes: ABAYE0096, ABAYE0379, ABAYE3546, ABAYE2987, ABAYE0095, ABAYE3544, ABAYE3851, ABAYE1993